One subsystem of Path2Models BMID000000141010, a genome-scale metabolic model of Chlamydophila pneumoniae J138: 2 reactions and 2 genes.
The model assigns no subsystems; reactions are grouped by the KEGG pathway of their KEGG reaction, so a group may be only a fragment of its pathway. Arrows are two-way because the pipeline did not curate directions.

- 2-oxoglutarate + L-phenylalanine <-> keto-phenylpyruvate + L-glutamate in the intracellular. L-Phenylalanine:2-oxoglutarate aminotransferase (EC 2.6.1.1, 2.6.1.24, 2.6.1.42, 2.6.1.5, 2.6.1.57, 2.6.1.58, 2.6.1.60, 2.6.1.7, 2.6.1.9), encoded by CPj0740 or MetaCyc_GH8N_763_MONOMER.
- pyruvate + L-phenylalanine <-> keto-phenylpyruvate + L-alanine zwitterion in the intracellular. L-phenylalanine:pyruvate aminotransferase (EC 2.6.1.58), encoded by CPj0740.

Subsystem: Tropane, piperidine and pyridine alkaloid biosynthesis